conversion (BioSystemsUM/merlinv4_paper): Methionine Metabolism
Organism: an organism or community that the file does not name
5 reactions and 5 genes.
The model file names no subsystems; reactions are grouped by the subsystem or pathway that their identifiers have in BiGG, VMH, KEGG or MetaCyc, so a group may be only a fragment of its pathway.

1. Acetyl-CoA+L-Homoserine=>OAcetylLhomoserineC6H11NO4+CoenzymeA, EC 2.3.1.31
   Acetyl-CoA_C23H34N7O17P3S + L-Homoserine_C4H9NO3 -> O Acetyl L homoserine C6H11NO4_C6H11NO4 + Coenzyme A_C21H32N7O16P3S  (4)
   Genes: SYNPCC7942_RS08720

2. OAcetylLhomoserineC6H11NO4+Hydrogensulfide=>Acetate+L-Homocysteine, EC 2.5.1.49
   O Acetyl L homoserine C6H11NO4_C6H11NO4 + Hydrogen sulfide_HS -> Acetate_C2H3O2 + L-Homocysteine_C4H9NO2S  (4)
   Genes: SYNPCC7942_RS01885

3. L-Homocysteine+5-Methyltetrahydrofolate=>5,6,7,8-Tetrahydrofolate+L-Methionine, EC 2.1.1.13
   L-Homocysteine_C4H9NO2S + 5-Methyltetrahydrofolate_C20H23N7O6 -> L-Methionine_C5H11NO2S + 5,6,7,8-Tetrahydrofolate_C19H21N7O6  (4)
   Genes: SYNPCC7942_RS07020

4. ATPC10H12N5O13P3+H2OH2O+L-Methionine=>S-Adenosyl-L-methionine+Diphosphate+Phosphate, EC 2.5.1.6
   H2O H2O_H2O + ATP C10H12N5O13P3_C10H12N5O13P3 + L-Methionine_C5H11NO2S -> Diphosphate_HO7P2 + Phosphate_HO4P + S-Adenosyl-L-methionine_C15H23N6O5S  (4)
   Genes: SYNPCC7942_RS12520

5. H2OH2O+S-Adenosyl-L-homocysteine=>L-Homocysteine+Adenosine, EC 3.3.1.1
   H2O H2O_H2O + S-Adenosyl-L-homocysteine_C14H20N6O5S -> L-Homocysteine_C4H9NO2S + Adenosine_C10H13N5O4  (4)
   Genes: SYNPCC7942_RS03170